Tyrosine metabolism - Stutzerimonas stutzeri A1501
KEGG pathway psa00350
Organism: Stutzerimonas stutzeri A1501 (Prokaryotes > Bacteria > other Gammaproteobacteria > Stutzerimonas)
The steps and any description are KEGG's general ones. This genome's genes are matched to them by orthology.
Class: Metabolism > Amino acid metabolism

Tyrosine degradation, tyrosine => homogentisate (module M00044, complete in this genome):
1) L-Tyrosine <=> 3-(4-Hydroxyphenyl)pyruvate. L-Tyrosine + 2-Oxoglutarate <=> 3-(4-Hydroxyphenyl)pyruvate + L-Glutamate (R00734, EC 2.6.1.1, 2.6.1.57, 2.6.1.9). Catalysed by aspartate aminotransferase: phhC (PST_3564); histidinol-phosphate aminotransferase: hisC (PST_1047), hisC2 (PST_2340); aromatic-amino-acid transaminase: aspC (PST_2998).
2) 3-(4-Hydroxyphenyl)pyruvate => Homogentisate. 3-(4-Hydroxyphenyl)pyruvate + Oxygen <=> Homogentisate + CO2 (R02521, EC 1.13.11.27). Catalysed by 4-hydroxyphenylpyruvate dioxygenase: hpd (PST_0869).
3) Homogentisate => 4-Maleylacetoacetate. Homogentisate + Oxygen <=> 4-Maleylacetoacetate (R02519, EC 1.13.11.5). Catalysed by homogentisate 1,2-dioxygenase: PST_0870.
4) 4-Maleylacetoacetate <=> 4-Fumarylacetoacetate (R03181, EC 5.2.1.2). Catalysed by maleylacetoacetate isomerase: PST_0872.
5) 4-Fumarylacetoacetate => Acetoacetate + Fumarate. Acetoacetate + Fumarate <=> 4-Fumarylacetoacetate + H2O (R01364, EC 3.7.1.2). Catalysed by fumarylacetoacetate (FAA) hydrolase: 2-keto-4-pentenoate hydratase (PST_0871).

Further reactions:
  Tyramine => 4-Hydroxyphenylacetaldehyde. Tyramine + H2O + Oxygen <=> 4-Hydroxyphenylacetaldehyde + Ammonia + Hydrogen peroxide (R02382, EC 1.4.3.4). Catalysed by monoamine oxidase: PST_1610.
  Succinate semialdehyde => Succinate. Succinate semialdehyde + NAD+ + H2O <=> Succinate + NADH + H+ (R00713, EC 1.2.1.16). Catalysed by succinate-semialdehyde dehydrogenase / glutarate-semialdehyde dehydrogenase: gabD-2 (PST_0096), gabD-1 (PST_0740).
  Succinate semialdehyde => Succinate. Succinate semialdehyde + NADP+ + H2O <=> Succinate + NADPH + H+ (R00714, EC 1.2.1.16, 1.2.1.79). Catalysed by succinate-semialdehyde dehydrogenase / glutarate-semialdehyde dehydrogenase: gabD-2, gabD-1.
  Dopamine => 3,4-Dihydroxyphenylacetaldehyde. Dopamine + H2O + Oxygen <=> 3,4-Dihydroxyphenylacetaldehyde + Ammonia + Hydrogen peroxide (R04300, EC 1.4.3.4). Catalysed by monoamine oxidase: PST_1610.
  3-Methoxytyramine => 3-Methoxy-4-hydroxyphenylacetaldehyde. 3-Methoxytyramine + H2O + Oxygen <=> 3-Methoxy-4-hydroxyphenylacetaldehyde + Hydrogen peroxide + Ammonia (R04890, EC 1.4.3.4). Catalysed by monoamine oxidase: PST_1610.
  L-Noradrenaline => 3,4-Dihydroxymandelaldehyde. L-Noradrenaline + H2O + Oxygen <=> 3,4-Dihydroxymandelaldehyde + Ammonia + Hydrogen peroxide (R02532, EC 1.4.3.4). Catalysed by monoamine oxidase: PST_1610.
  L-Normetanephrine => 3-Methoxy-4-hydroxyphenylglycolaldehyde. L-Normetanephrine + H2O + Oxygen <=> 3-Methoxy-4-hydroxyphenylglycolaldehyde + Ammonia + Hydrogen peroxide (R04893, EC 1.4.3.4). Catalysed by monoamine oxidase: PST_1610.
  L-Adrenaline => 3,4-Dihydroxymandelaldehyde. L-Adrenaline + H2O + Oxygen <=> 3,4-Dihydroxymandelaldehyde + Methylamine + Hydrogen peroxide (R02919, EC 1.4.3.4). Catalysed by monoamine oxidase: PST_1610.
  L-Metanephrine => 3-Methoxy-4-hydroxyphenylglycolaldehyde. L-Metanephrine + H2O + Oxygen <=> 3-Methoxy-4-hydroxyphenylglycolaldehyde + Hydrogen peroxide + Methylamine (R04894, EC 1.4.3.4). Catalysed by monoamine oxidase: PST_1610.
  3,4-Dihydroxyphenylethyleneglycol <=> 3,4-Dihydroxymandelaldehyde. 3,4-Dihydroxyphenylethyleneglycol + NAD+ <=> 3,4-Dihydroxymandelaldehyde + NADH + H+ (R04880, EC 1.1.1.1). Catalysed by S-(hydroxymethyl)glutathione dehydrogenase / alcohol dehydrogenase: adhC (PST_1563); alcohol dehydrogenase, propanol-preferring: adhA (PST_4153).

Modules complete in this genome:
  Tyrosine degradation, tyrosine => homogentisate (M00044)
